Naphthalene degradation in Lactiplantibacillus pentosus
Subsystem of Lactobacillus pentosus strain FL0421 (Tjmoutinho/Lactobacillus), a genome-scale metabolic model of Lactiplantibacillus pentosus. It holds 7 reactions and 7 genes.
The model file names no subsystems; reactions are grouped by the subsystem or pathway that their identifiers have in BiGG, VMH, KEGG or MetaCyc, so a group may be only a fragment of its pathway.

1. rxn04723, EC 1.2.1.-
   H2O + NAD + 3-Methylsalicylaldehyde ⇌ NADH + 2 H+ + 3-Methylsalicylate  (cytosol)
   Genes: 1589_._8_._peg_._2672

2. (2-naphthyl)methanol:NAD+ oxidoreductase, EC 1.1.1.1
   NAD + (2-Naphthyl)methanol ⇌ NADH + H+ + 2-Naphthaldehyde  (cytosol)
   Genes: 1589_._8_._peg_._1420 or 1589_._8_._peg_._1581 or 1589_._8_._peg_._226 or 1589_._8_._peg_._2913 or 1589_._8_._peg_._3315 or 1589_._8_._peg_._592

3. rxn04737, EC 1.2.1.-
   H2O + NAD + 2-Naphthaldehyde ⇌ NADH + 2 H+ + 2-Naphthoic acid  (cytosol)
   Genes: 1589_._8_._peg_._2672

4. salicylaldehyde:NAD+ oxidoreductase, EC 1.2.1.-, 1.2.1.65
   H2O + NAD + Salicylaldehyde ⇌ NADH + 2 H+ + SALC  (cytosol)
   Genes: 1589_._8_._peg_._2672

5. 1-hydroxymethylnaphthalene:NAD+ oxidoreductase, EC 1.1.1.1
   NAD + 1-Naphthalenemethanol ⇌ NADH + H+ + 1-Naphthaldehyde  (cytosol)
   Genes: 1589_._8_._peg_._1420 or 1589_._8_._peg_._1581 or 1589_._8_._peg_._226 or 1589_._8_._peg_._2913 or 1589_._8_._peg_._3315 or 1589_._8_._peg_._592

6. rxn04727, EC 1.2.1.-
   H2O + NAD + 1-Naphthaldehyde ⇌ NADH + 2 H+ + 1-Naphthoic acid  (cytosol)
   Genes: 1589_._8_._peg_._2672

7. rxn04744, EC 1.2.1.-
   H2O + NAD + 4-Hydroxymethylsalicylaldehyde ⇌ NADH + 2 H+ + 4-Hydroxymethylsalicylate  (cytosol)
   Genes: 1589_._8_._peg_._2672

Genes: 1589_._8_._peg_._2672, 1589_._8_._peg_._1420, 1589_._8_._peg_._1581, 1589_._8_._peg_._226, 1589_._8_._peg_._2913, 1589_._8_._peg_._3315, 1589_._8_._peg_._592